Purine metabolism in Synechocystis sp. PCC 6803
Subsystem of Path2Models BMID000000140469, a genome-scale metabolic model of Synechocystis sp. PCC 6803. It holds 78 reactions and 104 genes.
The model assigns no subsystems; reactions are grouped by the KEGG pathway of their KEGG reaction, so a group may be only a fragment of its pathway. Arrows are two-way because the pipeline did not curate directions.

reaction | equation | compartment | EC | gene rule | PMID
ATP:pyruvate 2-O-phosphotransferase | pyruvate + ATP <=> H(+) + ADP + phosphoenolpyruvate | intracellular | 2.7.1.40 | sll0587 or sll1275 or sll1852 or slr0301 or MetaCyc_GJOT_2704_MONOMER or MetaCyc_GJOT_1012_MONOMER | -
GTP:pyruvate 2-O-phosphotransferase | H(+) + pyruvate + GTP <=> H(+) + GDP(2-) + phosphoenolpyruvate | intracellular | 2.7.1.40 | sll0587 or sll1275 or sll1852 | -
2'-Deoxyguanosine 5'-diphosphate:oxidized-thioredoxin 2'-oxidoreductase | thioredoxin + GDP(2-) <=> thioredoxin disulfide + H2O + dGDP | intracellular | 1.17.4.1 | slr0591 or slr1164 or MetaCyc_GJOT_1782_MONOMER | -
ATP:dGMP phosphotransferase | dGDP + ADP <=> ATP + dGMP(2-) | intracellular | 2.7.4.12, 2.7.4.8 | slr1123 | -
2'-Deoxyguanosine 5'-monophosphate phosphohydrolase | H2O + dGMP(2-) <=> 2'-deoxyguanosine + phosphate | intracellular | 3.1.3.2, 3.1.3.31, 3.1.3.5, 3.1.3.6, 3.6.1.11 | sll1108 or sll1459 | -
dGTP triphosphohydrolase | H2O + dGTP(3-) <=> H(+) + triphosphate(4-) + 2'-deoxyguanosine | intracellular | 3.1.5.1 | sll0398 or MetaCyc_GJOT_2452_MONOMER | -
ATP:deoxyguanosine 5'-phosphotransferase | H(+) + dGMP(2-) + ADP <=> ATP + 2'-deoxyguanosine | intracellular | 2.7.1.113, 2.7.1.74 | sll1108 or sll1459 | -
2'-Deoxyguanosine 5'-triphosphate diphosphohydrolase | H2O + dGTP(3-) <=> H(+) + diphosphate(3-) + dGMP(2-) | intracellular | 3.5.4.25, 3.6.1.-, 3.6.1.19, 3.6.1.23, 3.6.1.55, 3.6.1.56 | sll1005 or slr0402 | -
5-phosphoribosylamine:diphosphate phospho-alpha-D-ribosyltransferase (glutamate-amidating) | H2O + L-glutamine zwitterion + 5-phosphoribosyl diphosphate <=> diphosphate(3-) + 5-phosphonato-D-ribosylaminium(1-) + L-glutamate | intracellular | 2.4.2.14 | sll0757 or MetaCyc_GJOT_2201_MONOMER | -
Xanthosine-5'-phosphate:L-glutamine amido-ligase (AMP-forming) | H2O + 5'-xanthylate(2-) + ATP + L-glutamine zwitterion <=> 2 H(+) + diphosphate(3-) + GMP(3-) + AMP + L-glutamate | intracellular | 6.3.4.1, 6.3.5.2 | slr0213 or MetaCyc_GJOT_2285_MONOMER | -
5'-Phosphoribosylformylglycinamide:L-glutamine amido-ligase (ADP-forming) | H2O + ATP + L-glutamine zwitterion + N(2)-formyl-N(1)-(5-phospho-D-ribosyl)glycinamide(2-) <=> H(+) + 2-(Formamido)-N1-(5-prime-phosphoribosyl)acetamidine + ADP + L-glutamate + phosphate | intracellular | 6.3.5.3 | sll1056 or slr0519 or slr0520 or MetaCyc_GJOT_2682_MONOMER or MetaCyc_GJOT_67_MONOMER or MetaCyc_GJOT_2681_MONOMER | -
2-(Formamido)-N1-(5-phosphoribosyl)acetamidine cyclo-ligase (ADP-forming) | H(+) + ATP + 2-(Formamido)-N1-(5-prime-phosphoribosyl)acetamidine <=> H(+) + 5-amino-1-(5-phosphonato-D-ribosyl)imidazol-3-ium + ADP + phosphate | intracellular | 6.3.3.1 | slr0838 or MetaCyc_GJOT_2604_MONOMER | -
5-amino-1-(5-phospho-D-ribosyl)imidazole:carbon-dioxide ligase (ADP-forming) | 2 H(+) + 5-carboxylatoamino-1-(5-O-phosphonato-D-ribosyl)imidazole(3-) + ADP + phosphate <=> ATP + 5-amino-1-(5-phosphonato-D-ribosyl)imidazol-3-ium + bicarbonate | intracellular | 6.3.4.18 | sll0578 or MetaCyc_GJOT_3195_MONOMER | -
1-(5-phospho-D-ribosyl)-5-amino-4-imidazolecarboxylate carboxy-lyase | 2 H(+) + 5-amino-1-(5-phosphonato-D-ribosyl)imidazole-4-carboxylate <=> CO(2) + 5-amino-1-(5-phosphonato-D-ribosyl)imidazol-3-ium | intracellular | 4.1.1.21 | MetaCyc_GJOT_2933_MONOMER or MetaCyc_GJOT_3195_MONOMER | -
Urea amidohydrolase | 2 H(+) + urea + H2O <=> CO(2) + 2 NH4(+) | intracellular | 3.5.1.5 | sll0420 or sll1750 or slr1256 or MetaCyc_GJOT_513_MONOMER or MetaCyc_GJOT_1289_MONOMER or MetaCyc_GJOT_1938_MONOMER | -
ATP:carbamate phosphotransferase | 2 H(+) + carbamoyl phosphate(2-) + ADP <=> CO(2) + NH4(+) + ATP | intracellular | 2.7.2.2 | sll0573 or MetaCyc_GJOT_3204_MONOMER | -
Xanthosine-5'-phosphate:ammonia ligase (AMP-forming) | 2 H(+) + diphosphate(3-) + GMP(3-) + AMP <=> NH4(+) + 5'-xanthylate(2-) + ATP | intracellular | 6.3.4.1, 6.3.5.2 | slr0213 or MetaCyc_GJOT_2285_MONOMER | -
IMP:NAD+ oxidoreductase | H(+) + NADH(2-) + 5'-xanthylate(2-) <=> IMP(2-) + H2O + NAD(+) | intracellular | 1.1.1.205 | slr1722 or MetaCyc_GJOT_1352_MONOMER | -
IMP:L-aspartate ligase (GDP-forming) | H(+) + IMP(2-) + L-aspartate(1-) + GTP <=> 2 H(+) + GDP(2-) + N(6)-(1,2-dicarboxylatoethyl)-AMP(4-) + phosphate | intracellular | 6.3.4.4 | sll1823 or MetaCyc_GJOT_752_MONOMER | -
N6-(1,2-dicarboxyethyl)AMP AMP-lyase (fumarate-forming) | AMP + fumarate(2-) <=> N(6)-(1,2-dicarboxylatoethyl)-AMP(4-) | intracellular | 4.3.2.2 | sll0421 or MetaCyc_GJOT_1936_MONOMER | -
ATP:GMP phosphotransferase | H(+) + GMP(3-) + ATP <=> GDP(2-) + ADP | intracellular | 2.7.4.8 | slr1123 or MetaCyc_GJOT_71_MONOMER | -
guanosine-3',5'-bis(diphosphate) 3'-diphosphohydrolase | H(+) + guanosine 3',5'-bis(diphosphate) + H2O <=> diphosphate(3-) + GDP(2-) | intracellular | 3.1.7.2 | slr1325 or MetaCyc_GJOT_1521_MONOMER | -
polyribonucleotide:phosphate guanylyltransferase | A 3'-phosphopolynucleotide + phosphate <=> GDP(2-) + A 3'-phosphopolynucleotide | intracellular | 2.7.7.8 | sll1043 | -
polyribonucleotide:phosphate adenylyltransferase | A 3'-phosphopolynucleotide + phosphate <=> A 3'-phosphopolynucleotide + ADP | intracellular | 2.7.7.8 | sll1043 | -
ATP:polynucleotide adenylyltransferase | ATP + A 3'-phosphopolynucleotide <=> diphosphate(3-) + A 3'-phosphopolynucleotide | intracellular | 2.7.7.19, 2.7.7.48, 2.7.7.6 | sll1787 or sll1789 or sll1818 or slr1265 or ssl2982 | -
GTP:RNA guanylyltransferase (DNA-directed) | A 3'-phosphopolynucleotide + GTP <=> diphosphate(3-) + A 3'-phosphopolynucleotide | intracellular | 2.7.7.48, 2.7.7.6 | sll1787 or sll1789 or sll1818 or slr1265 or ssl2982 | -
ATP diphosphate-lyase (cyclizing; 3',5'-cyclic-AMP-forming) | ATP <=> diphosphate(3-) + 3',5'-cyclic AMP(1-) | intracellular | 4.6.1.1 | sll0646 or sll1161 or slr1991 or MetaCyc_GJOT_398_MONOMER or MetaCyc_GJOT_1265_MONOMER or MetaCyc_GJOT_1320_MONOMER | -
Deoxyadenosine 5'-triphosphate:DNA deoxynucleotidyltransferase (DNA-directed) | diphosphate(3-) + DNA <=> dATP + DNA | intracellular | 2.7.7.7 | sll0544 or sll1360 or sll1572 or slr0446 or slr0603 or slr0707 or slr0965 | -
ATP:dADP phosphotransferase | ATP + dADP <=> dATP + ADP | intracellular | 2.7.4.6 | sll1852 or sll0587 or sll1275 or MetaCyc_GJOT_2053_MONOMER | -
dATP:pyruvate 2-O-phosphotransferase | pyruvate + dATP <=> H(+) + dADP + phosphoenolpyruvate | intracellular | 2.7.1.40 | sll0587 or sll1275 or sll1852 | -
2'-Deoxyadenosine 5'-diphosphate:oxidized-thioredoxin 2'-oxidoreductase | thioredoxin + ADP <=> thioredoxin disulfide + H2O + dADP | intracellular | 1.17.4.1 | slr0591 or slr1164 or MetaCyc_GJOT_1782_MONOMER | -
ATP:dAMP phosphotransferase | dADP + ADP <=> ATP + dAMP | intracellular | 2.7.4.11, 2.7.4.3 | sll1059 or sll1815 | -
2'-Deoxyadenosine 5'-monophosphate phosphohydrolase | H2O + dAMP <=> 2'-deoxyadenosine + phosphate | intracellular | 3.1.3.5 | sll1108 or sll1459 | -
ATP:deoxyadenosine 5'-phosphotransferase | H(+) + dAMP + ADP <=> ATP + 2'-deoxyadenosine | intracellular | 2.7.1.74, 2.7.1.76 | sll1108 or sll1459 | -
dGTP:pyruvate 2-O-phosphotransferase | pyruvate + dGTP(3-) <=> H(+) + dGDP + phosphoenolpyruvate | intracellular | 2.7.1.40 | sll0587 or sll1275 or sll1852 | -
ATP:dGDP phosphotransferase | H(+) + ATP + dGDP <=> dGTP(3-) + ADP | intracellular | 2.7.4.6 | sll1852 or sll0587 or sll1275 or MetaCyc_GJOT_2053_MONOMER | -
Deoxyguanosine 5'-triphosphate:DNA deoxynucleotidyltransferase (DNA-directed) | diphosphate(3-) + DNA <=> dGTP(3-) + DNA | intracellular | 2.7.7.7 | sll0544 or sll1360 or sll1572 or slr0446 or slr0603 or slr0707 or slr0965 | -
AMP:diphosphate phospho-D-ribosyltransferase | adenine + 5-phosphoribosyl diphosphate <=> diphosphate(3-) + AMP | intracellular | 2.4.2.7, 2.4.2.8 | sll1430 or MetaCyc_GJOT_1442_MONOMER | -
ATP:sulfate adenylyltransferase | H(+) + ATP + sulfate <=> diphosphate(3-) + adenosine 5'-phosphosulfate | intracellular | 2.7.7.4 | slr1165 or MetaCyc_GJOT_1783_MONOMER | -
APS:ATP adenylyltransferase | P(1),P(4)-bis(5'-adenosyl) tetraphosphate(4-) + sulfate <=> adenosine 5'-phosphosulfate + ATP | intracellular | 2.7.7.53 | sll0509 | -
ATP:adenylylsulfate 3'-phosphotransferase | H(+) + 3'-phosphoadenosine-5'-phosphosulfate + ADP <=> adenosine 5'-phosphosulfate + ATP | intracellular | 2.7.1.25 | slr0676 or sll0895 or MetaCyc_GJOT_386_MONOMER | -
Inosine 5'-triphosphate pyrophosphohydrolase | H2O + ITP(3-) <=> H(+) + diphosphate(3-) + IMP(2-) | intracellular | 3.6.1.-, 3.6.1.19, 3.6.1.8 | sll1005 or slr0402 | -
Inosine 5'-monophosphate phosphohydrolase | inosine + phosphate <=> IMP(2-) + H2O | intracellular | 3.1.3.1, 3.1.3.31, 3.1.3.5 | sll1108 or sll1459 | -
IMP 1,2-hydrolase (decyclizing) | IMP(2-) + H2O <=> 5-formamido-1-(5-phospho-D-ribosyl)imidazole-4-carboxamide(2-) | intracellular | 2.1.2.3, 3.5.4.10 | slr0597 or MetaCyc_GJOT_3212_MONOMER | -
10-Formyltetrahydrofolate:5'-phosphoribosyl-5-amino-4-imidazolecarboxamide formyltransferase | 10-formyltetrahydrofolate(2-) + 5-amino-1-(5-phospho-D-ribosyl)imidazole-4-carboxamide(2-) <=> 5-formamido-1-(5-phospho-D-ribosyl)imidazole-4-carboxamide(2-) + (6S)-5,6,7,8-tetrahydrofolate | intracellular | 2.1.2.3 | slr0597 or slr0477 or slr0861 or MetaCyc_GJOT_3212_MONOMER | -
5-formaminoimidazole-4-carboxamide-1-beta-D-ribofuranosyl 5'-monophosphate synthetase | ATP + 5-amino-1-(5-phospho-D-ribosyl)imidazole-4-carboxamide(2-) + formate <=> 5-formamido-1-(5-phospho-D-ribosyl)imidazole-4-carboxamide(2-) + ADP + phosphate | intracellular | 6.3.4.- | slr0597 | -
10-Formyltetrahydrofolate:5'-phosphoribosylglycinamide formyltransferase | H(+) + N(2)-formyl-N(1)-(5-phospho-D-ribosyl)glycinamide(2-) + (6S)-5,6,7,8-tetrahydrofolate <=> 10-formyltetrahydrofolate(2-) + N(1)-(5-phospho-D-ribosyl)glycinamide(1-) | intracellular | 2.1.2.2 | slr0477 or slr0861 or slr0597 or MetaCyc_GJOT_2390_MONOMER | -
5-Phospho-D-ribosylamine:glycine ligase (ADP-forming) | H(+) + N(1)-(5-phospho-D-ribosyl)glycinamide(1-) + ADP + phosphate <=> glycine + ATP + 5-phosphonato-D-ribosylaminium(1-) | intracellular | 6.3.4.13 | slr1159 or MetaCyc_GJOT_1774_MONOMER | -
GTP diphosphohydrolase (diphosphate-forming) | H2O + GTP <=> H(+) + diphosphate(3-) + GMP(3-) | intracellular | 3.5.4.25, 3.6.1.19, 3.6.1.55, 3.6.1.8, 3.6.1.9 | sll1005 or slr0402 | -
Guanosine 5'-monophosphate phosphohydrolase | guanosine + phosphate <=> GMP(3-) + H2O | intracellular | 3.1.3.1, 3.1.3.2, 3.1.3.25, 3.1.3.31, 3.1.3.5, 3.1.3.6, 3.6.1.11 | sll1108 or sll1459 | -
GMP:diphosphate 5-phospho-alpha-D-ribosyltransferase | guanine + 5-phosphoribosyl diphosphate <=> diphosphate(3-) + GMP(3-) | intracellular | 2.4.2.22, 2.4.2.7, 2.4.2.8 | sll1430 | -
XTP pyrophosphohydrolase | H(+) + diphosphate(3-) + 5'-xanthylate(2-) <=> XTP(3-) + H2O | intracellular | 3.6.1.-, 3.6.1.19 | sll1005 or slr0402 | -
2'-Deoxyinosine-5'-triphosphate pyrophosphohydrolase | dITP + H2O <=> H(+) + diphosphate(3-) + dIMP | intracellular | 3.6.1.-, 3.6.1.19 | sll1005 or slr0402 | -
GTP diphosphate-lyase (cyclizing; 3',5'-cyclic-GMP-forming) | diphosphate(3-) + 3',5'-cyclic GMP(1-) <=> GTP | intracellular | 4.6.1.1, 4.6.1.2 | sll0646 or sll1161 or slr1991 | -
1-(5'-Phosphoribosyl)-5-amino-4-imidazolecarboxamide:pyrophosphate phosphoribosyltransferase | 5-phosphoribosyl diphosphate + 5-amino-4-imidazolecarboxyamide <=> diphosphate(3-) + 5-amino-1-(5-phospho-D-ribosyl)imidazole-4-carboxamide(2-) | intracellular | 2.4.2.7 | sll1430 | -
1-(5'-Phosphoribosyl)-5-amino-4-(N-succinocarboxamide)-imidazole AMP-lyase | (2S)-2-[5-amino-1-(5-O-phosphonato-beta-D-ribosyl)imidazole-4-carboxamido]succinate <=> 5-amino-1-(5-phospho-D-ribosyl)imidazole-4-carboxamide(2-) + fumarate(2-) | intracellular | 4.3.2.2 | sll0421 or MetaCyc_GJOT_1936_MONOMER | -
ATP:GDP phosphotransferase | H(+) + GTP + ADP <=> ATP + GDP(2-) | intracellular | 2.7.4.6, 2.7.4.8 | sll1852 or sll0587 or sll1275 or MetaCyc_GJOT_2053_MONOMER | -
GTP phosphohydrolase | H(+) + H2O + GTP <=> H(+) + GDP(2-) + phosphate | intracellular | 3.6.1.15, 3.6.1.3, 3.6.1.5, 3.6.5.-, 3.6.5.1, 3.6.5.2, 3.6.5.3, 3.6.5.4, 3.6.5.5, 3.6.5.6, 3.6.5.n1 | MetaCyc_GJOT_1769_MONOMER or MetaCyc_GJOT_377_MONOMER | -
Xanthosine 5'-phosphate phosphohydrolase | H2O + 5'-xanthylate(2-) <=> xanthosine + phosphate | intracellular | 3.1.3.5 | sll1108 or sll1459 | -
ATP:D-ribose-5-phosphate diphosphotransferase | H(+) + AMP + 5-phosphoribosyl diphosphate <=> ATP + D-ribose 5-phosphate | intracellular | 2.7.6.1 | sll0469 or MetaCyc_GJOT_2687_MONOMER | -
D-Ribose 1,5-phosphomutase | alpha-D-ribose 1-phosphate(2-) <=> D-ribose 5-phosphate | intracellular | 5.4.2.2, 5.4.2.7 | sll0726 | -
ADP-ribose ribophosphohydrolase | H2O + ADP-D-ribose <=> 2 H(+) + AMP + D-ribose 5-phosphate | intracellular | 3.6.1.-, 3.6.1.13, 3.6.1.21, 3.6.1.53 | sll1054 or slr1134 | -
1-(5-Phosphoribosyl)-5-amino-4-carboxyimidazole:L-aspartate ligase (ADP-forming) | H(+) + (2S)-2-[5-amino-1-(5-O-phosphonato-beta-D-ribosyl)imidazole-4-carboxamido]succinate + ADP + phosphate <=> ATP + L-aspartate(1-) + 5-amino-1-(5-phosphonato-D-ribosyl)imidazole-4-carboxylate | intracellular | 6.3.2.6 | slr1226 or MetaCyc_GJOT_947_MONOMER | -
5-carboxyamino-1-(5-phospho-D-ribosyl)imidazole carboxymutase | 5-amino-1-(5-phosphonato-D-ribosyl)imidazole-4-carboxylate <=> 5-carboxylatoamino-1-(5-O-phosphonato-D-ribosyl)imidazole(3-) | intracellular | 5.4.99.18 | sll0901 or MetaCyc_GJOT_2933_MONOMER | -
ATP:ADP phosphatransferase | ATP + ADP <=> ATP + ADP | intracellular | 2.4.2.12, 2.7.4.6, 3.6.4.10 | sll1852 or sll0587 or sll1275 | -
ATP:AMP phosphotransferase | AMP + ATP <=> 2 ADP | intracellular | 2.7.4.3 | sll1059 or sll1815 or MetaCyc_GJOT_64_MONOMER or MetaCyc_GJOT_764_MONOMER | -
ATP:IDP phosphotransferase | H(+) + ATP + IDP <=> ITP(3-) + ADP | intracellular | 2.7.4.6 | sll1852 | -
guanosine 3'-diphosphate 5'-triphosphate 5'-phosphohydrolase | 2 H(+) + guanosine 3',5'-bis(diphosphate) + phosphate <=> H(+) + guanosine 3'-diphosphate 5'-triphosphate + H2O | intracellular | 3.6.1.11, 3.6.1.40 | sll1546 or MetaCyc_GJOT_3132_MONOMER | -
ATP:GTP 3'-diphosphotransferase | H(+) + AMP + guanosine 3'-diphosphate 5'-triphosphate <=> ATP + GTP | intracellular | 2.7.6.5 | MetaCyc_GJOT_1521_MONOMER | -
ATP:dIDP phosphotransferase | dIDP + ATP <=> dITP + ADP | intracellular | 2.7.4.6 | sll1852 | -
ADP:ATP adenylyltransferase | H(+) + ATP + ADP <=> P(1),P(4)-bis(5'-adenosyl) tetraphosphate(4-) + phosphate | intracellular | 2.7.7.53 | sll0509 or MetaCyc_GJOT_2908_MONOMER | -
ATP:adenosine 5'-phosphotransferase | H(+) + AMP + ADP <=> adenosine + ATP | intracellular | 2.7.1.20, 2.7.1.74 | sll1108 or sll1459 | -
Adenosine 5'-monophosphate phosphohydrolase | adenosine + phosphate <=> AMP + H2O | intracellular | 3.1.3.1, 3.1.3.2, 3.1.3.31, 3.1.3.5, 3.1.3.6, 3.6.1.11, 3.6.1.5, 3.6.1.9 | sll1108 or sll1459 | -
Adenosine:phosphate alpha-D-ribosyltransferase | adenosine + phosphate <=> adenine + alpha-D-ribose 1-phosphate(2-) | intracellular | 2.4.2.1, 2.4.2.28 | - | -
guanosine:phosphate alpha-D-ribosyltransferase | guanine + alpha-D-ribose 1-phosphate(2-) <=> guanosine + phosphate | intracellular | 2.4.2.1, 2.4.2.15 | - | -
ATP phosphohydrolase | H2O + ATP <=> H(+) + ADP + phosphate | intracellular | 3.6.3.6 | MetaCyc_GJOT_734_MONOMER or MetaCyc_GJOT_2375_MONOMER or MetaCyc_GJOT_2790_MONOMER or MetaCyc_GJOT_941_MONOMER | -
Carbamoyl-phosphate:oxamate carbamoyltransferase | oxalurate + phosphate <=> carbamoyl phosphate(2-) + oxamate | intracellular | 2.1.3.5 | - | -
(S)-Ureidoglycolate:NADP+ oxidoreductase | H(+) + oxalurate + NADPH <=> (-)-ureidoglycolate + NADP(+) | intracellular | 1.1.1.154 | - | -